One subsystem of candida_albicans (mohammadmirhakkak/Candida-albicans-microbiome-interaction), a genome-scale metabolic model of Candida albicans: 5 reactions.
The model file names no subsystems; reactions are grouped by the subsystem or pathway that their identifiers have in BiGG, VMH, KEGG or MetaCyc, so a group may be only a fragment of its pathway.

1. methyloxaloacetate carboxy-lyase (2-oxobutanoate-forming)
   methyloxaloacetate => CO2 + 2-oxobutanoate  (cytosol)

2. succinyl-CoA:(S)-citramalate CoA-transferase
   succinyl-CoA + (S)-citramalate <=> succinate + (3S)-citramalyl-CoA  (cytosol)

3. (2S)-2-hydroxy-2-methylbutanedioate pyruvate-lyase (acetate-forming);; (3S)-citramalate pyruvate-lyase
   (S)-citramalate <=> pyruvate + acetate  (cytosol)

4. (S)-2-methylmalate hydro-lyase
   (S)-citramalate <=> H2O + mesaconate  (cytosol)

5. rxn02624
   coenzyme A + mesaconate <=> H2O + mesaconyl-C1-CoA  (cytosol)

Subsystem: C5-Branched dibasic acid metabolism